Cardiolipin Biosynthesis CL(15:0/a-15:0/19:0/19:0) (SMP0300415)

Organism: Mus musculus
Category: Metabolite Pathway / Metabolic

Summary
Cardiolipin (CL) is an important component of the inner mitochondrial membrane where it constitutes about 20% of the total lipid composition. It is essential for the optimal function of numerous enzymes that are involved in mitochondrial energy metabolism (Wikipedia). Cardiolipin biosynthesis occurs mainly in the mitochondria, but there also exists an alternative synthesis route for CDP-diacylglycerol that takes place in the endoplasmic reticulum. This second route may supplement this pathway. All membrane-localized enzymes are coloured dark green in the image. First, dihydroxyacetone phosphate (or glycerone phosphate) from glycolysis is used by the cytosolic enzyme glycerol-3-phosphate dehydrogenase [NAD(+)] to synthesize sn-glycerol 3-phosphate. Second, the mitochondrial outer membrane enzyme glycerol-3-phosphate acyltransferase esterifies an acyl-group to the sn-1 position of sn-glycerol 3-phosphate to form 1-acyl-sn-glycerol 3-phosphate (lysophosphatidic acid or LPA). Third, the enzyme 1-acyl-sn-glycerol-3-phosphate acyltransferase converts LPA into phosphatidic acid (PA or 1,2-diacyl-sn-glycerol 3-phosphate) by esterifying an acyl-group to the sn-2 position of the glycerol backbone. PA is then transferred to the inner mitochondrial membrane to continue cardiolipin synthesis. Fourth, magnesium-dependent phosphatidate cytidylyltransferase catalyzes the conversion of PA into CDP-diacylglycerol. Fifth, CDP-diacylglycerol--glycerol-3-phosphate 3-phosphatidyltransferase synthesizes phosphatidylglycerophosphate (PGP). Sixth, phosphatidylglycerophosphatase and protein-tyrosine phosphatase dephosphorylates PGP to form phosphatidylglycerol (PG). Last, cardiolipin synthase catalyzes the synthesis of cardiolipin by transferring a phosphatidyl group from a second CDP-diacylglycerol to PG. It requires a divalent metal cation cofactor.

Proteins
Glycerol-3-phosphate dehydrogenase [NAD(+)], cytoplasmic (Gpd1, P13707); Glycerol-3-phosphate dehydrogenase [NAD(+)], cytoplasmic (Gpd1, Q5DTS5); 1-Acyl-sn-glycerol-3-phosphate acyltransferase epsilon (Agpat5, Q9D1E8); 1-acyl-sn-glycerol-3-phosphate acyltransferase epsilon (Agpat5, Q8CGN6); Phosphatidate cytidylyltransferase 2 (Cds2, Q99L43); Phosphatidate cytidylyltransferase 2 (Cds2, Q6NSU1); CDP-diacylglycerol--glycerol-3-phosphate 3-phosphatidyltransferase, mitochondrial (Pgs1, Q8BHF7); CDP-diacylglycerol--glycerol-3-phosphate 3-phosphatidyltransferase, mitochondrial (Pgs1, Q8R4R7); Phosphatidylglycerophosphatase and protein-tyrosine phosphatase 1 (Ptpmt1, Q66GT5); Phosphatidylglycerophosphatase and protein-tyrosine phosphatase 1 (Ptpmt1, Q9D622); Glycerol-3-phosphate acyltransferase; Cardiolipin synthase

Genes in the diagram
Gpam, Crls1

Metabolites
CDP-DG(15:0/15:0); Coenzyme A; Cytidine monophosphate; Cytidine triphosphate; Dihydroxyacetone phosphate; Glycerol 3-phosphate; Hydrogen Ion; LysoPA(15:0/0:0); NAD; NADH; Oleoyl-CoA; PA(15:0/15:0); PG(16:0/16:0); PGP(15:0/15:0); Phosphate; Pyrophosphate; Tetradecanoyl-CoA ; Water

Reactions among these elements
1. Dihydroxyacetone phosphate + NADH => Glycerol 3-phosphate + NAD; catalysed by Glycerol-3-phosphate dehydrogenase [NAD(+)], cytoplasmic (Gpd1)
2. CDP-DG(15:0/15:0) + Glycerol 3-phosphate => PGP(15:0/15:0) + Cytidine monophosphate; catalysed by CDP-diacylglycerol--glycerol-3-phosphate 3-phosphatidyltransferase, mitochondrial

References
PMID 3027100, PMID 3755721, PMID 3015943, PMID 1721057, PMID 16682971, PMID 16141072